Cardiolipin Biosynthesis CL(20:4(5Z,8Z,11Z,14Z)/18:2(9Z,12Z)/18:0/18:4(6Z,9Z,12Z,15Z)) (SMP0704170)

Organism: Rattus norvegicus
Category: Metabolite Pathway / Metabolic
Propagated by homology from S

Summary:
Cardiolipin (CL) is an important component of the inner mitochondrial membrane where it constitutes about 20% of the total lipid composition. It is essential for the optimal function of numerous enzymes that are involved in mitochondrial energy metabolism (Wikipedia). Cardiolipin biosynthesis occurs mainly in the mitochondria, but there also exists an alternative synthesis route for CDP-diacylglycerol that takes place in the endoplasmic reticulum. This second route may supplement this pathway. All membrane-localized enzymes are coloured dark green in the image. First, dihydroxyacetone phosphate (or glycerone phosphate) from glycolysis is used by the cytosolic enzyme glycerol-3-phosphate dehydrogenase [NAD(+)] to synthesize sn-glycerol 3-phosphate. Second, the mitochondrial outer membrane enzyme glycerol-3-phosphate acyltransferase esterifies an acyl-group to the sn-1 position of sn-glycerol 3-phosphate to form 1-acyl-sn-glycerol 3-phosphate (lysophosphatidic acid or LPA). Third, the enzyme 1-acyl-sn-glycerol-3-phosphate acyltransferase converts LPA into phosphatidic acid (PA or 1,2-diacyl-sn-glycerol 3-phosphate) by esterifying an acyl-group to the sn-2 position of the glycerol backbone. PA is then transferred to the inner mitochondrial membrane to continue cardiolipin synthesis. Fourth, magnesium-dependent phosphatidate cytidylyltransferase catalyzes the conversion of PA into CDP-diacylglycerol. Fifth, CDP-diacylglycerol--glycerol-3-phosphate 3-phosphatidyltransferase synthesizes phosphatidylglycerophosphate (PGP). Sixth, phosphatidylglycerophosphatase and protein-tyrosine phosphatase dephosphorylates PGP to form phosphatidylglycerol (PG). Last, cardiolipin synthase catalyzes the synthesis of cardiolipin by transferring a phosphatidyl group from a second CDP-diacylglycerol to PG. It requires a divalent metal cation cofactor.

References:
PMID 15057822, PMID 22673903, PMID 15489334, PMID 15632090